Pyruvate metabolism in an organism or community that the file does not name
Subsystem of Lu2021-Genome scale metabolic models for yeast species of clade Pichiaceae (rpazuki/Organisms-Of-Interest), a genome-scale metabolic model of an organism or community that the file does not name. It holds 48 reactions and 32 genes.

- (S)-lactate [cytoplasm] + 2 ferricytochrome c [mitochondrion] -> 2 ferrocytochrome c [mitochondrion] + pyruvate [cytoplasm]. (S)-lactate:ferricytochrome-c 2-oxidoreductase (EC 1.1.2.3), encoded by YEL039C and YML054C.
- ATP + bicarbonate + pyruvate -> ADP + H+ + oxaloacetate + phosphate in the cytoplasm. pyruvate carboxylase (EC 6.4.1.1), encoded by YBR218C.
- ATP + oxaloacetate -> ADP + CO2 + phosphoenolpyruvate in the cytoplasm. phosphoenolpyruvate carboxykinase (EC 4.1.1.49), encoded by YKR097W.
- ADP + H+ + phosphoenolpyruvate -> ATP + pyruvate in the cytoplasm. pyruvate kinase (EC 2.7.1.40), encoded by YOR347C. PMID 6185493.
- acetate + ATP + CoA -> acetyl-CoA + AMP + diphosphate in the nucleus. acetyl-CoA synthetase nuclear (EC 6.2.1.1), encoded by YAL054C or YAL054C. PMID 16857587.
- 2-oxoglutarate + acetyl-CoA + H2O -> CoA + H+ + homocitrate in the nucleus. homocitrate synthase (EC 2.3.3.14), encoded by YDL131W or YDL131W.
- acetaldehyde + H2O + NAD -> acetate + 2 H+ + NADH in the mitochondrion. aldehyde dehydrogenase (acetylaldehyde, NAD) (EC 1.2.1.5), encoded by YER073W or YER073W or YER073W. PMID 15256563.
- acetate + ATP + CoA -> acetyl-CoA + AMP + diphosphate in the mitochondrion. acetyl-CoA synthetase (EC 6.2.1.1), encoded by YAL054C or YAL054C.
- 3-methyl-2-oxobutanoate + acetyl-CoA + H2O -> 2-isopropylmalate + CoA + H+ in the mitochondrion. 2-isopropylmalate synthase (EC 2.3.3.13), encoded by YNL104C. PMID 6090272.
- 2 acetyl-CoA <-> acetoacetyl-CoA + CoA in the mitochondrion. acetyl-CoA C-acetyltransferase (EC 2.3.1.9), encoded by YPL028W.
- acetyl-CoA + ATP + bicarbonate -> ADP + H+ + malonyl-CoA + phosphate in the mitochondrion. acetyl-Coa carboxylase (EC 6.3.4.14, 6.4.1.2), encoded by YNR016C. PMID 14761959.
- acetyl-CoA + H2O -> acetate + CoA + H+ in the mitochondrion. acetyl-CoA hydrolase (EC 3.1.2.1), encoded by YBL015W.
- acetate + succinyl-CoA <-> acetyl-CoA + succinate in the mitochondrion. succinyl-CoA:acetate CoA transferase (EC 3.1.2.1), encoded by YBL015W. PMID 19298859.
- 2-oxoglutarate + acetyl-CoA + H2O -> CoA + H+ + homocitrate in the mitochondrion. homocitrate synthase (EC 2.3.3.14), encoded by YDL131W or YDL131W.
- acetaldehyde + H2O + NADP(+) -> acetate + 2 H+ + NADPH in the mitochondrion. aldehyde dehydrogenase (acetylaldehyde, NADP) (EC 1.2.1.5), encoded by YER073W or YER073W or YER073W. PMID 15256563.
- H2O + indol-3-ylacetaldehyde + NAD -> 2 H+ + indole-3-acetate + NADH in the mitochondrion. aldehyde dehydrogenase (indole-3-acetaldehyde, NAD) (EC 1.2.1.5), encoded by YER073W or YER073W or YER073W.
- H2O + indol-3-ylacetaldehyde + NADP(+) -> 2 H+ + indole-3-acetate + NADPH in the mitochondrion. aldehyde dehydrogenase (indole-3-acetaldehyde, NADP) (EC 1.2.1.5), encoded by YER073W or YER073W or YER073W. PMID 9675847.
- 4-aminobutanal + H2O + NAD -> gamma-aminobutyrate + 2 H+ + NADH in the mitochondrion. Aminobutyraldehyde dehydrogenase (EC 1.2.1.5), encoded by YER073W or YER073W or YER073W.
- fumarate + H2O <-> (S)-malate in the mitochondrion. fumarase (EC 4.2.1.2), encoded by YPL262W. PMID 9627400.
- (S)-malate + NAD <-> H+ + NADH + oxaloacetate in the mitochondrion. malate dehydrogenase (EC 1.1.1.37), encoded by YKL085W. PMID 9175438.
- (S)-malate + NAD -> CO2 + NADH + pyruvate in the mitochondrion. malic enzyme (NAD) (EC 1.1.1.38), encoded by YKL029C. PMID 9603875, 15491864, 22851014.
- CoA + NAD + pyruvate -> acetyl-CoA + CO2 + NADH in the mitochondrion. pyruvate dehydrogenase (EC 1.2.4.1, 1.8.1.4, 2.3.1.12), encoded by YBR221C and YER178W and YFL018C and YGR193C and YNL071W. PMID 8433986.
- (S)-malate + NADP(+) -> CO2 + NADPH + pyruvate in the mitochondrion. malic enzyme (NADP) (EC 1.1.1.38), encoded by YKL029C. PMID 9603875, 15491864, 22851014.
- fumarate + H2O <-> (S)-malate in the cytoplasm. fumarase, cytoplasmic (EC 4.2.1.2), encoded by YPL262W. PMID 11585823, 20231875.
- L-glycine + NAD + THF -> 5,10-methylenetetrahydrofolate + ammonium + CO2 + NADH in the mitochondrion. glycine cleavage system (EC 1.4.4.2, 1.8.1.4, 2.1.2.10), encoded by YAL044C and YFL018C and YMR189W.
- (R)-S-lactoylglutathione + H2O -> (R)-lactate + glutathione + H+ in the mitochondrion. hydroxyacylglutathione hydrolase (EC 3.1.2.6), encoded by YOR040W.
- (R)-lactate + 2 ferricytochrome c -> 2 ferrocytochrome c + pyruvate in the mitochondrion. (R)-lactate:ferricytochrome-c 2-oxidoreductase (EC 1.1.2.4, 1.1.99.-), encoded by YDL178W and YEL039C.
- H+ + methylglyoxal + NADPH -> (S)-lactaldehyde + NADP(+) in the cytoplasm. L-lactaldehyde:NADP+ 1-oxidoreductase (EC 1.1.1.-, 1.1.1.21, 1.1.1.265, 1.1.1.283), encoded by YGL039W or YGL039W or YHR104W. PMID 12722185.
- acetaldehyde + H2O + NADP(+) -> acetate + 2 H+ + NADPH in the cytoplasm. aldehyde dehydrogenase (acetaldehyde, NADP) (EC 1.2.1.4), encoded by YER073W or YER073W or YER073W. PMID 15256563.
- acetate + ATP + CoA -> acetyl-CoA + AMP + diphosphate in the cytoplasm. acetyl-CoA synthetase (EC 6.2.1.1), encoded by YAL054C or YAL054C. PMID 8910545.
- 3-methyl-2-oxobutanoate + acetyl-CoA + H2O -> 2-isopropylmalate + CoA + H+ in the cytoplasm. 2-isopropylmalate synthase (EC 2.3.3.13), encoded by YNL104C. PMID 6090272.
- 2 acetyl-CoA <-> acetoacetyl-CoA + CoA in the cytoplasm. acetyl-CoA C-acetyltransferase (EC 2.3.1.9), encoded by YPL028W.
- acetyl-CoA + ATP + bicarbonate -> ADP + H+ + malonyl-CoA + phosphate in the cytoplasm. acetyl-CoA carboxylase, reaction (EC 6.3.4.14), encoded by YDL141W and YNR016C.
- acetyl-CoA + glyoxylate + H2O -> (S)-malate + CoA + H+ in the cytoplasm. malate synthase (EC 2.3.3.9), encoded by YNL117W.
- H2O + indol-3-ylacetaldehyde + NADP(+) -> 2 H+ + indole-3-acetate + NADPH in the cytoplasm. aldehyde dehydrogenase (indole-3-acetaldehyde, NADP) (EC 1.2.1.4), encoded by YER073W or YER073W or YER073W.
- acetyl-CoA + glyoxylate + H2O -> (S)-malate + CoA + H+ in the peroxisome. malate synthase (EC 2.3.3.9), encoded by YNL117W. PMID 11846793.
- 5,10-methenyl-THF + H2O -> 5-formyltetrahydrofolic acid + H+ in the mitochondrion. tetrahydrofolate aminomethyltransferase (EC 1.4.4.2, 1.8.1.4, 2.1.2.10), encoded by YAL044C and YFL018C and YMR189W.
- (R)-lactate [cytoplasm] + 2 ferricytochrome c [mitochondrion] -> 2 ferrocytochrome c [mitochondrion] + pyruvate [cytoplasm]. (R)-lactate:ferricytochrome-c 2-oxidoreductase (EC 1.1.2.4, 1.1.99.-), encoded by (YDL174C and YEL039C) or (YEL039C and YDL178W).
- H+ + L-glycine + lipoamide -> CO2 + S(8)-aminomethyldihydrolipoamide in the mitochondrion. glycine-cleavage complex (lipoamide) (EC 1.4.4.2, 1.8.1.4, 2.1.2.10), encoded by YAL044C and YFL018C and YMR189W.
- S(8)-aminomethyldihydrolipoamide + THF -> 5,10-methylenetetrahydrofolate + ammonium + dihydrolipoamide in the mitochondrion. glycine-cleavage system (lipoamide) (EC 1.4.4.2, 1.8.1.4, 2.1.2.10), encoded by YAL044C and YFL018C and YMR189W.
- dihydrolipoamide + NAD -> H+ + lipoamide + NADH in the mitochondrion. glycine-cleavage complex (lipoamide) (EC 1.2.4.2, 1.4.4.2, 1.8.1.4, 2.1.2.10, 2.3.1.61), encoded by YDR148C and YFL018C and YIL125W.
- 2-oxoglutarate + H+ + lipoamide -> CO2 + S(8)-succinyldihydrolipoamide in the mitochondrion. oxoglutarate dehydrogenase (lipoamide) (EC 1.2.4.2, 1.8.1.4, 2.3.1.61), encoded by YDR148C and YFL018C and YIL125W. PMID 10224250.
- CoA + S(8)-succinyldihydrolipoamide -> dihydrolipoamide + succinyl-CoA in the mitochondrion. oxoglutarate dehydrogenase (dihydrolipoamide S-succinyltransferase) (EC 1.2.4.2, 1.8.1.4, 2.3.1.61), encoded by YDR148C and YFL018C and YIL125W. PMID 2178788.
- H+ + L-glycine + lipoylprotein -> CO2 + S(8)-aminomethyldihydrolipoylprotein in the mitochondrion. glycine-cleavage complex (lipoylprotein) (EC 1.4.4.2, 1.8.1.4, 2.1.2.10), encoded by YAL044C and YFL018C and YMR189W.
- S(8)-aminomethyldihydrolipoylprotein + THF -> 5,10-methylenetetrahydrofolate + ammonium + dihydrolipoylprotein in the mitochondrion. glycine-cleavage complex (lipoylprotein) (EC 1.4.4.2, 1.8.1.4, 2.1.2.10), encoded by YAL044C and YFL018C and YMR189W.
- dihydrolipoylprotein + NAD -> H+ + lipoylprotein + NADH in the mitochondrion. glycine-cleavage complex (lipoylprotein) (EC 1.4.4.2, 1.8.1.4, 2.1.2.10), encoded by YAL044C and YFL018C and YMR189W.
- (R)-S-lactoylglutathione + H2O -> (R)-lactate + glutathione + H+ in the cytoplasm. hydroxyacylglutathione hydrolase (EC 3.1.2.6), encoded by YOR040W.
- glutathione + methylglyoxal -> (R)-S-lactoylglutathione in the cytoplasm. lactoylglutathione lyase (EC 4.4.1.5), encoded by YML004C.